Biotin metabolism in Bacillus cereus VD169
Subsystem of AGORA2 Bacillus cereus VD169, a genome-scale metabolic model of Bacillus cereus VD169, version 2.01. It holds 20 reactions and 14 genes.

reaction | equation | compartment | EC | gene rule | PMID
AOXSr: 8-amino-7-oxononanoate synthase | L-alanine + H+ + Pimeloyl-CoA <=> 8-Amino-7-oxononanoate + CO2 + CoA | cytosol | 2.3.1.47 | - | -
AMAOTr: adenosylmethionine-8-amino-7-oxononanoate transaminase | 8-Amino-7-oxononanoate + S-Adenosyl-L-methionine <=> S-Adenosyl-4-methylthio-2-oxobutanoate + 7,8-Diaminononanoate | cytosol | 2.6.1.62 | 1053241.3.1441.peg or 1053241.3.3828.peg | -
DBTS: dethiobiotin synthase | ATP + CO2 + 7,8-Diaminononanoate => ADP + Dethiobiotin + 3 H+ + phosphate | cytosol | 6.3.3.3 | 1053241.3.3827.peg | -
BTS4: Biotin synthase | S-Adenosyl-L-methionine + Dethiobiotin + Sulfur => Biotin + 5-Deoxyadenosine + H+ + L-methionine | cytosol | 2.8.1.6 | 1053241.3.3823.peg | -
BAAH: Biotin-amide amidohydrolase | Biotin amide + H2O <=> Biotin + Ammonium | cytosol | - | WP_000436702.1 or IKA_RS10360 or WP_001067755.1 or IKA_RS01900 | -
BACCL: Biotin-[Acetyl Coenzyme A-Carboxylase] Ligase | ATP + Biotin + H+ => Biotinyl-5-AMP + Diphosphate | cytosol | 6.2.1.11, 6.3.4.10, 6.3.4.11, 6.3.4.15, 6.3.4.9 | WP_000486749.1 | -
BACCLi: biotin-[acetyl-CoA-carboxylase] ligase, irreversible | Biotinyl-5-AMP + Diphosphate => ATP + Biotin + H+ | cytosol | 6.2.1.11, 6.3.4.9, 6.3.4.10, 6.3.4.11, 6.3.4.15 | WP_000486749.1 | -
BTNPL: Holocarboxylase Synthestase (Biotin Protein Ligase) | Apocarboxylase (Lys residue) + Biotinyl-5-AMP => AMP + Holocarboxylase (biotin covalent bound to Lys residue of apoC) + H+ | cytosol | - | WP_000486749.1 | -
BTNCLi: biotin-carboxyl-carrier-protein:carbon-dioxide ligase (ADP-forming) | Holocarboxylase (biotin covalent bound to Lys residue of apoC) + ATP + Bicarbonate => ADP + Carboxybiotin-carboxyl-carrier protein + H+ + phosphate | cytosol | - | (IKA_RS07180 and IKA_RS19695 and IKA_RS19690 and unknown gene) or WP_000196766.1 | -
BTND1: Biotinidase (Biotin) | Biocytin + H2O => Biotin + L-lysine | cytosol | 3.5.1.12 | IKA_RS10360 or WP_000436702.1 or IKA_RS01900 or WP_001067755.1 | -
MALCOAMT: Malonyl-CoA methyltransferase BioC | S-Adenosyl-L-methionine + Malonyl-CoA => S-Adenosyl-L-homocysteine + Malonyl-CoA methyl ester | cytosol | 2.1.1.197 | - | -
MALCOACD: Malonyl-CoA condensation catalyzed by FabH | H+ + Malonyl-[acyl-carrier protein] + Malonyl-CoA methyl ester => 3-ketoglutaryl-ACP methyl ester + CO2 + CoA | cytosol | - | - | -
3OAACPR1: 3-ketoacyl-ACP-reductase (FabG) | 3-ketoglutaryl-ACP methyl ester + H+ + NADPH => 3-hydroxyglutaryl-ACP methyl ester + NADP+ | cytosol | - | - | -
3HACPR1: 3-hydroxyacyl-ACP-dehydratase (FabZ) | 3-hydroxyglutaryl-ACP methyl ester => Enoylglutaryl-ACP methyl ester + H2O | cytosol | - | - | -
EACPR1: Enoyl-ACP-reductase (FabI) | Enoylglutaryl-ACP methyl ester + H+ + NADPH => Glutaryl-ACP methyl ester + NADP+ | cytosol | - | - | -
GACPCD: Glutaryl-ACP condensation catalyzed by FabB or FabF | Glutaryl-ACP methyl ester + H+ + Malonyl-[acyl-carrier protein] => 3-ketopimeloyl-ACP methyl ester + acyl carrier protein + CO2 | cytosol | - | - | -
3OAACPR2: 3-ketoacyl-ACP-reductase (FabG) | 3-ketopimeloyl-ACP methyl ester + H+ + NADPH => 3-hydroxypimeloyl-ACP methyl ester + NADP+ | cytosol | - | - | -
3HACPR2: 3-hydroxyacyl-ACP-dehydratase (FabZ) | 3-hydroxypimeloyl-ACP methyl ester => Enoylpimeloyl-ACP methyl ester + H2O | cytosol | - | - | -
EACPR2: Enoyl-ACP-reductase (FabI) | Enoylpimeloyl-ACP methyl ester + H+ + NADPH => NADP+ + Pimeloyl-ACP methyl ester | cytosol | - | - | -
PMACPME: Cleavage of ester from pimeloyl-ACP methyl ester (BioH) | H2O + Pimeloyl-ACP methyl ester => H+ + methanol + Pimeloyl-ACP | cytosol | 3.1.1.85 | 1053241.3.3825_4.peg | -

Genes: 1053241.3.1441.peg, 1053241.3.3828.peg, WP_000436702.1, IKA_RS10360, WP_001067755.1, IKA_RS01900, WP_000486749.1, IKA_RS07180, IKA_RS19695, IKA_RS19690, WP_000196766.1, 1053241.3.3823.peg, 1053241.3.3827.peg, 1053241.3.3825_4.peg